PnecC-FNE-F8_SEED_model (celawson87/reverseEcology), a genome-scale metabolic model of an organism or community that the file does not name: subsystems with one or two reactions
The model file names no subsystems; reactions are grouped by the subsystem or pathway that their identifiers have in BiGG, VMH, KEGG or MetaCyc, so a group may be only a fragment of its pathway.

Butanoate metabolism
1. Malate NAD oxidoreductase decarboxylating, EC 1.1.1.83
   D-Malate + NAD -> Pyruvate + CO2 + NADH  (cytosol_0)
   Genes: (PnecC-FNE-F8_CDS_3261 or PnecC-FNE-F8_CDS_2567) and (PnecC-FNE-F8_CDS_3261 or PnecC-FNE-F8_CDS_2567)
2. Acetoacetate:CoA ligase (AMP-forming), EC 6.2.1.16
   H+ + ATP + Acetoacetate + CoA -> AMP + PPi + Acetoacetyl-CoA  (cytosol_0)
   Genes: (PnecC-FNE-F8_CDS_2750 or PnecC-FNE-F8_CDS_3626 or PnecC-FNE-F8_CDS_2736 or PnecC-FNE-F8_CDS_2772) and unknown gene

Methane metabolism
1. D-Fructose-1,6-bisphosphate D-glyceraldehyde-3-phosphate-lyase, EC 4.1.2.13
   D-fructose-1,6-bisphosphate <-> Glyceraldehyde3-phosphate + Glycerone-phosphate  (cytosol_0)
   Genes: PnecC-FNE-F8_CDS_4019
2. D-Fructose-1,6-bisphosphate 1-phosphohydrolase, EC 3.1.3.11
   H2O + D-fructose-1,6-bisphosphate -> H+ + D-fructose-6-phosphate + Phosphate  (cytosol_0)
   Genes: PnecC-FNE-F8_CDS_3675

Pentose and glucuronate interconversions
1. D-Altronate hydro-lyase, EC 4.2.1.7
   D-Altronate -> 2-keto-3-deoxygluconate + H2O  (cytosol_0)
   Genes: PnecC-FNE-F8_CDS_3741 or PnecC-FNE-F8_CDS_3448
2. UTP:alpha-D-glucose-1-phosphate uridylyltransferase, EC 2.7.7.9
   Glucose-1-phosphate + UTP <-> UDP-glucose + PPi  (cytosol_0)
   Genes: PnecC-FNE-F8_CDS_4556

Aminobenzoate degradation
1. 4-Nitrophenyl phosphate phosphohydrolase, EC 3.1.3.41
   4-Nitrophenyl phosphate + H2O -> PNP + H+ + Phosphate  (cytosol_0)
   Genes: PnecC-FNE-F8_CDS_2931 or PnecC-FNE-F8_CDS_3231

Phenylalanine metabolism
1. (S)-3-hydroxyacyl-CoA:NAD+ oxidoreductase, EC 1.1.1.35
   NAD + (3S)-3-Hydroxyadipyl-CoA <-> H+ + NADH + 3-Oxoadipyl-CoA  (cytosol_0)
   Genes: unknown gene and PnecC-FNE-F8_CDS_2732
2. L-Phenylalanine:2-oxoglutarate aminotransferase, EC 2.6.1.58
   L-Phenylalanine + 2-Oxoglutarate <-> Phenylpyruvate + L-Glutamate  (cytosol_0)
   Genes: PnecC-FNE-F8_CDS_3145 and PnecC-FNE-F8_CDS_4402

Selenocompound metabolism
1. ATP:selenide, water phosphotransferase, EC 2.7.9.3
   ATP + H2O + Selenide <-> 2 H+ + AMP + Phosphate + Selenophosphate  (cytosol_0)
   Genes: PnecC-FNE-F8_CDS_3298

superpathway of chorismate metabolism
1. GTP 7,8-8,9-dihydrolase, EC 3.5.4.16
   H2O + GTP -> H+ + 7,8-Dihydroneopterin 3'-triphosphate + Formate  (cytosol_0)
   Genes: PnecC-FNE-F8_CDS_2874 or PnecC-FNE-F8_CDS_4542

D-Alanine metabolism
1. L-Alanine racemase, EC 5.1.1.1
   L-Alanine <-> D-Alanine  (cytosol_0)
   Genes: PnecC-FNE-F8_CDS_2974
2. D-AlanineD-Alanine ligase (ADP-forming), EC 6.3.2.4
   ATP + 2 D-Alanine -> H+ + Phosphate + Ala-Ala + ADP  (cytosol_0)
   Genes: PnecC-FNE-F8_CDS_3044

Inositol phosphate metabolism
1. myo-Inositol 4-phosphate phosphahydrolase, EC 3.1.3.25
   H2O + Inositol 4-phosphate -> L-Inositol + H+ + Phosphate  (cytosol_0)
   Genes: PnecC-FNE-F8_CDS_2703
2. myo-Inositol 1-phosphate phosphahydrolase, EC 3.1.3.25
   Inositol 1-phosphate + H2O -> L-Inositol + H+ + Phosphate  (cytosol_0)
   Genes: PnecC-FNE-F8_CDS_2703

Glycerophospholipid metabolism
1. sn-Glycerol-3-phosphate:NADP+ 2-oxidoreductase, EC 1.1.1.261
   NADP + Glycerol-3-phosphate <-> H+ + Glycerone-phosphate + NADPH  (cytosol_0)
   Genes: PnecC-FNE-F8_CDS_4138
2. sn-Glycerol-3-phosphate:NAD+ 2-oxidoreductase, EC 1.1.1.8
   Glycerol-3-phosphate + NAD <-> H+ + NADH + Glycerone-phosphate  (cytosol_0)
   Genes: PnecC-FNE-F8_CDS_4138

Glycerolipid metabolism
1. Glycerol:NAD+ oxidoreductase, EC 1.1.1.1
   NAD + Glycerol <-> H+ + NADH + D-Glyceraldehyde  (cytosol_0)
   Genes: PnecC-FNE-F8_CDS_4523
2. D-Glyceraldehyde:NAD+ oxidoreductase, EC 1.2.1.3
   H2O + NAD + D-Glyceraldehyde -> 2 H+ + NADH + Glycerate  (cytosol_0)
   Genes: PnecC-FNE-F8_CDS_3035 or PnecC-FNE-F8_CDS_3667

ophiobolin F biosynthesis
1. GGTT, EC 2.5.1.81
   Isopentenyldiphosphate + Geranylgeranyl diphosphate -> pendp + PPi  (cytosol_0)
   Genes: PnecC-FNE-F8_CDS_3020

Biosynthesis of siderophore group nonribosomal peptides
1. Isochorismate pyruvate-hydrolase, EC 3.3.2.1
   Isochorismate + H2O -> Pyruvate + 2,3-Dihydroxy-2,3-dihydrobenzoate  (cytosol_0)
   Genes: PnecC-FNE-F8_CDS_4648

L-valine degradation I
1. 2-Methylpropanoyl-CoA:(acceptor) 2,3-oxidoreductase, EC 1.3.99.12
   Methacrylyl-CoA + FADH2 -> FAD + Isobutyryl-CoA  (cytosol_0)
   Genes: PnecC-FNE-F8_CDS_3342

superpathway of (Kdo)2-lipid A biosynthesis
1. D-Arabinose-5-phosphate ketol-isomerase, EC 5.3.1.13
   D-Arabinose5-phosphate <-> D-Ribulose5-phosphate  (cytosol_0)
   Genes: PnecC-FNE-F8_CDS_4101

superpathway of phospholipid biosynthesis I (bacteria)
1. stearoyl-glycerol-3-phosphate O-acyltransferase, EC 2.3.1.15
   Glycerol-3-phosphate + strcoa -> 1-octadecanoyl-sn-glycerol 3-phosphate + CoA  (cytosol_0)
   Genes: PnecC-FNE-F8_CDS_2872 and PnecC-FNE-F8_CDS_3550

Carbon fixation in photosynthetic organisms
1. D-Fructose 6-phosphate:D-glyceraldehyde-3-phosphate glycolaldehyde, EC 2.2.1.1
   Glyceraldehyde3-phosphate + D-fructose-6-phosphate <-> D-Erythrose4-phosphate + D-Xylulose5-phosphate  (cytosol_0)
   Genes: PnecC-FNE-F8_CDS_2809
2. Sedoheptulose 1,7-bisphosphate D-glyceraldehyde-3-phosphate-lyase, EC 4.1.2.13
   Sedoheptulose 1,7-bisphosphate <-> D-Erythrose4-phosphate + Glycerone-phosphate  (cytosol_0)
   Genes: PnecC-FNE-F8_CDS_4019

Starch and sucrose metabolism
1. CTP:D-glucose-1-phosphate cytidylyltransferase, EC 2.7.7.33
   Glucose-1-phosphate + CTP <-> PPi + CDP-glucose  (cytosol_0)
   Genes: PnecC-FNE-F8_CDS_3851

Sulfur metabolism
1. adenosine 3',5'-bisphosphate,sulfite:oxidized-thioredoxin oxidoreductase, EC 1.8.4.8
   3-phosphoadenylylsulfate + trdrd -> trdox + Adenosine 3-5-bisphosphate + Sulfite  (cytosol_0)
   Genes: PnecC-FNE-F8_CDS_3443 and PnecC-FNE-F8_CDS_3443
2. hydrogen-sulfide:NADP+ oxidoreductase, EC 1.8.1.2
   3 NADP + 3 H2O + H2S <-> 4 H+ + Sulfite + 3 NADPH  (cytosol_0)
   Genes: PnecC-FNE-F8_CDS_3940 and unknown gene

ATP biosynthesis
1. ATP synthase (four protons for one ATP), EC 3.6.3.14
   4 H+ [extracellular_0] + Phosphate [cytosol_0] + ADP [cytosol_0] <-> ATP [cytosol_0] + 3 H+ [cytosol_0] + H2O [cytosol_0]
   Genes: unknown genes and PnecC-FNE-F8_CDS_4346 and PnecC-FNE-F8_CDS_4342 and PnecC-FNE-F8_CDS_4349 and PnecC-FNE-F8_CDS_1975 and PnecC-FNE-F8_CDS_4347 and unknown gene and PnecC-FNE-F8_CDS_4350

long-chain fatty acid activation
1. fatty-acid--CoA ligase (octadecanoate), EC 6.2.1.3
   ocdca + H+ + ATP + CoA -> AMP + PPi + strcoa  (cytosol_0)
   Genes: PnecC-FNE-F8_CDS_2750 or PnecC-FNE-F8_CDS_3626 or PnecC-FNE-F8_CDS_2736 or PnecC-FNE-F8_CDS_2772
2. fatty-acid--CoA ligase (tetradecanoate), EC 6.2.1.3
   H+ + ATP + Myristic acid + CoA -> Myristoyl-CoA + AMP + PPi  (cytosol_0)
   Genes: PnecC-FNE-F8_CDS_2750 or PnecC-FNE-F8_CDS_3626 or PnecC-FNE-F8_CDS_2736 or PnecC-FNE-F8_CDS_2772

Cyanoamino acid metabolism
1. (5-Glutamyl)-peptide:amino-acid 5-glutamyltransferase, EC 2.3.2.2
   L-3-Cyanoalanine + L-Glutamate <-> H2O + gamma-Glutamyl-beta-cyanoalanine  (cytosol_0)
   Genes: PnecC-FNE-F8_CDS_3801 or PnecC-FNE-F8_CDS_4040

Nitrogen metabolism
1. Carbonic acid hydro-lyase, EC 4.2.1.1
   H+ + H2CO3 <-> H2O + CO2  (cytosol_0)
   Genes: PnecC-FNE-F8_CDS_2936 or PnecC-FNE-F8_CDS_4252
2. carbamate hydro-lyase, EC 4.2.1.104
   2 H+ + Carbamate <-> NH3 + CO2  (cytosol_0)
   Genes: unknown gene

superpathway of histidine, purine, and pyrimidine biosynthesis
1. dihydoorotic acid dehydrogenase (quinone8), EC 1.3.3.1
   Ubiquinone-8 + S-Dihydroorotate -> Ubiquinol-8 + Orotate  (cytosol_0)
   Genes: PnecC-FNE-F8_CDS_2496

Lipid A-core biosynthesis (E. coli K-12)
1. heptosyltransferase I (LPS core synthesis), EC 2.4.1.-
   kdo2-lipid a + ADP-L-glycero-D-manno-heptose <-> heptosyl-kdo2-lipidA + ADP  (cytosol_0)
   Genes: PnecC-FNE-F8_CDS_2839
2. heptosyltransferase II (LPS core synthesis), EC 2.4.1.-
   heptosyl-kdo2-lipidA + ADP-L-glycero-D-manno-heptose <-> ADP + heptosyl-heptosyl-kdo2-lipidA  (cytosol_0)
   Genes: PnecC-FNE-F8_CDS_3367 or PnecC-FNE-F8_CDS_4024

Benzoate degradation
1. (S)-3-Hydroxybutanoyl-CoA:NADP+ oxidoreductase, EC 1.1.1.157
   (S)-3-Hydroxybutyryl-CoA + NADP <-> H+ + Acetoacetyl-CoA + NADPH  (cytosol_0)
   Genes: PnecC-FNE-F8_CDS_4429 or PnecC-FNE-F8_CDS_2487 or PnecC-FNE-F8_CDS_4437
2. 4-Carboxymethylbut-3-en-4-olide enol-lactonohydrolase, EC 3.1.1.24
   3-oxoadipate-enol-lactone + H2O -> 3-Oxoadipate + H+  (cytosol_0)
   Genes: PnecC-FNE-F8_CDS_3948

Galactose metabolism
1. UDPglucose 4-epimerase, EC 5.1.3.2
   UDP-glucose <-> UDP-galactose  (cytosol_0)
   Genes: PnecC-FNE-F8_CDS_2899 or PnecC-FNE-F8_CDS_3925

aerobic respiration I (cytochrome c)
1. succinate dehydrogenase (irreversible), EC 1.3.99.1
   Succinate + Ubiquinone-8 <-> Ubiquinol-8 + Fumarate  (cytosol_0)
   Genes: ((PnecC-FNE-F8_CDS_4650 or PnecC-FNE-F8_CDS_2475 or PnecC-FNE-F8_CDS_3459) and (PnecC-FNE-F8_CDS_3454 or PnecC-FNE-F8_CDS_4649 or PnecC-FNE-F8_CDS_2476)) or (unknown gene and PnecC-FNE-F8_CDS_2477 and unknown gene and PnecC-FNE-F8_CDS_2478 and PnecC-FNE-F8_CDS_2291 and unknown gene) or (PnecC-FNE-F8_CDS_3454 or PnecC-FNE-F8_CDS_4649 or PnecC-FNE-F8_CDS_2476)

enterobacterial common antigen biosynthesis
1. UDP-N-acetylglucosamine:undecaprenylphosphate N-acetylglucosamine -1-phosphate transferase, EC 2.7.8.33
   UDP-N-acetylglucosamine + Undecaprenylphosphate <-> UMP + Undecaprenyl diphospho N-acetyl-glucosamine  (cytosol_0)
   Genes: PnecC-FNE-F8_CDS_2915

rubber biosynthesis
1. Farnesyl diphosphate:Isopentenyl diphosphate farnesyl transferase, EC 2.5.1.-
   Isopentenyldiphosphate + Farnesyldiphosphate -> PPi + trans,trans,cis-Geranylgeranyl diphosphate  (cytosol_0)
   Genes: PnecC-FNE-F8_CDS_3400

Carbon fixation pathways in prokaryotes
1. Succinate:(acceptor) oxidoreductase, EC 1.3.99.1
   FADH2 + Fumarate -> Succinate + FAD  (cytosol_0)
   Genes: PnecC-FNE-F8_CDS_2478 or ((PnecC-FNE-F8_CDS_4650 or PnecC-FNE-F8_CDS_2475 or PnecC-FNE-F8_CDS_3459) and unknown gene and (PnecC-FNE-F8_CDS_3454 or PnecC-FNE-F8_CDS_4649 or PnecC-FNE-F8_CDS_2476)) or PnecC-FNE-F8_CDS_2477 or PnecC-FNE-F8_CDS_2291

(aminomethyl)phosphonate degradation
1. Pyrophosphate phosphohydrolase, EC 3.6.1.1
   H2O + PPi -> 2 H+ + 2 Phosphate  (cytosol_0)
   Genes: PnecC-FNE-F8_CDS_4704 or PnecC-FNE-F8_CDS_3692

aminopropanol phosphate biosynthesis II
1. L-2-amino-3-oxobutanoate decarboxylation (spontaneous)
   L-2-Amino-acetoacetate + H+ -> Aminoacetone + CO2  (cytosol_0)
   Genes: unknown gene

Tropane, piperidine and pyridine alkaloid biosynthesis
1. 2-Aminoadipate 6-semialdehyde, EC 1.4.1.18
   2-Aminoadipate 6-semialdehyde -> delta1-Piperideine-6-L-carboxylate + H+ + H2O  (cytosol_0)
   Genes: unknown gene